Biosynthesis of amino acids in Rhodotorula toruloides NP11 (part 1 of 2)
Subsystem of Rhodosporidium toruloides-GEM_v1.3.0 (SysBioChalmers/MESBcourse), a genome-scale metabolic model of Rhodotorula toruloides NP11. It holds 227 reactions and 107 genes.
The model file names no subsystems; reactions are grouped by the subsystem or pathway that their identifiers have in BiGG, VMH, KEGG or MetaCyc, so a group may be only a fragment of its pathway.

reaction | equation | compartment | EC | gene rule | PMID
r_0020_EXP_1: 2-deoxy-D-arabino-heptulosonate 7-phosphate synthetase | 0.100005 prot_M7WS43 [cytoplasm] + D-erythrose 4-phosphate [mitochondrion] + H2O [mitochondrion] + phosphoenolpyruvate [mitochondrion] => 7-phospho-2-dehydro-3-deoxy-D-arabino-heptonic acid [mitochondrion] + phosphate [mitochondrion] | several | 2.5.1.54 | RHTO_02272 | -
r_0020_EXP_2: 2-deoxy-D-arabino-heptulosonate 7-phosphate synthetase | 0.0911293 prot_M7XJ78 [cytoplasm] + D-erythrose 4-phosphate [mitochondrion] + H2O [mitochondrion] + phosphoenolpyruvate [mitochondrion] => 7-phospho-2-dehydro-3-deoxy-D-arabino-heptonic acid [mitochondrion] + phosphate [mitochondrion] | several | 2.5.1.54 | RHTO_03757 | -
r_0028: 2-methylcitrate synthase | 0.0365968 prot_M7WJZ1 [cytoplasm] + H2O [mitochondrion] + oxaloacetate [mitochondrion] + propionyl-CoA [mitochondrion] => 2-methylcitrate [mitochondrion] + coenzyme A [mitochondrion] + H+ [mitochondrion] | several | 2.3.3.1 | RHTO_06409 | -
r_0030: 2-oxo-4-methyl-3-carboxypentanoate decarboxylation | 0.0106978 prot_M7WQ90 [cytoplasm] + (2S)-2-isopropyl-3-oxosuccinate [mitochondrion] + H+ [mitochondrion] => 4-methyl-2-oxopentanoate [mitochondrion] + carbon dioxide [mitochondrion] | several | 2.6.1.42 | RHTO_08045 | -
r_0700_REV: leucine transaminase (reversible) | 0.0123 prot_M7WQ90 [cytoplasm] + 4-methyl-2-oxopentanoate [mitochondrion] + L-glutamate [mitochondrion] => 2-oxoglutarate [mitochondrion] + L-leucine [mitochondrion] | several | 2.6.1.42 | RHTO_08045 | -
r_0664: isoleucine transaminase | 0.0123 prot_M7WQ90 [cytoplasm] + 2-oxoglutarate [mitochondrion] + L-isoleucine [mitochondrion] => (S)-3-methyl-2-oxopentanoate [mitochondrion] + L-glutamate [mitochondrion] | several | 2.6.1.42 | RHTO_08045 | -
r_0664_REV: isoleucine transaminase (reversible) | 0.0123 prot_M7WQ90 [cytoplasm] + (S)-3-methyl-2-oxopentanoate [mitochondrion] + L-glutamate [mitochondrion] => 2-oxoglutarate [mitochondrion] + L-isoleucine [mitochondrion] | several | 2.6.1.42 | RHTO_08045 | -
r_0674: L-alanine transaminase | 0.0950196 prot_M7WP35 [cytoplasm] + 2-oxoglutarate [mitochondrion] + L-alanine [mitochondrion] => L-glutamate [mitochondrion] + pyruvate [mitochondrion] | several | 2.6.1.2 | RHTO_04103 | -
r_0118: acteylornithine transaminase | 9.61434 prot_M7XJ70 [cytoplasm] + 2-acetamido-5-oxopentanoate [mitochondrion] + L-glutamate [mitochondrion] => 2-oxoglutarate [mitochondrion] + N(2)-acetyl-L-ornithine [mitochondrion] | several | 2.6.1.11 | RHTO_07003 | -
r_0682: L-erythro-4-hydroxyglutamate:2-oxoglutarate aminotransferase | 0.0405685 prot_M7XQ01 [cytoplasm] + 2-oxoglutarate [mitochondrion] + erythro-4-hydroxy-L-glutamic acid [mitochondrion] => 4-hydroxy-2-oxoglutarate [mitochondrion] + L-glutamate [mitochondrion] | several | 2.6.1.1 | RHTO_01027 | -
r_0217: aspartate transaminase | 0.0194971 prot_M7XQ01 [cytoplasm] + L-glutamate [mitochondrion] + oxaloacetate [mitochondrion] => 2-oxoglutarate [mitochondrion] + L-aspartate [mitochondrion] | several | 2.6.1.1 | RHTO_01027 | -
r_0700: leucine transaminase | 0.0147244 prot_M7WQ90 [cytoplasm] + 2-oxoglutarate [mitochondrion] + L-leucine [mitochondrion] => 4-methyl-2-oxopentanoate [mitochondrion] + L-glutamate [mitochondrion] | several | 2.6.1.42 | RHTO_08045 | -
r_0674_REV: L-alanine transaminase (reversible) | 0.118775 prot_M7WP35 [cytoplasm] + L-glutamate [mitochondrion] + pyruvate [mitochondrion] => 2-oxoglutarate [mitochondrion] + L-alanine [mitochondrion] | several | 2.6.1.2 | RHTO_04103 | -
r_1088: valine transaminase, mitochondiral | 0.0106978 prot_M7WQ90 [cytoplasm] + 2-oxoglutarate [mitochondrion] + L-valine [mitochondrion] => 3-methyl-2-oxobutanoate [mitochondrion] + L-glutamate [mitochondrion] | several | 2.6.1.42 | RHTO_08045 | -
r_0025: 2-isopropylmalate synthase | 0.0419389 prot_M7X4X3 [cytoplasm] + 3-methyl-2-oxobutanoate [mitochondrion] + acetyl-CoA [mitochondrion] + H2O [mitochondrion] => 2-isopropylmalate [mitochondrion] + coenzyme A [mitochondrion] + H+ [mitochondrion] | several | 2.3.3.13 | RHTO_03109 | -
r_1088_REV: valine transaminase, mitochondiral (reversible) | 0.0123 prot_M7WQ90 [cytoplasm] + 3-methyl-2-oxobutanoate [mitochondrion] + L-glutamate [mitochondrion] => 2-oxoglutarate [mitochondrion] + L-valine [mitochondrion] | several | 2.6.1.42 | RHTO_08045 | -
r_1838: homocitrate synthase | 2.82659 prot_M7X1E3 [cytoplasm] + 2-oxoglutarate [mitochondrion] + acetyl-CoA [mitochondrion] + H2O [mitochondrion] => coenzyme A [mitochondrion] + H+ [mitochondrion] + homocitrate [mitochondrion] | several | 2.3.3.14 | RHTO_06979 | -
r_0027: 2-methylcitrate dehydratase | 8.59633 prot_M7WMT2 [cytoplasm] + homocitrate [mitochondrion] => but-1-ene-1,2,4-tricarboxylic acid [mitochondrion] + H2O [mitochondrion] | several | 4.2.1.36 | RHTO_05318 | -
r_0027_REV: 2-methylcitrate dehydratase (reversible) | 8.59633 prot_M7WMT2 [cytoplasm] + but-1-ene-1,2,4-tricarboxylic acid [mitochondrion] + H2O [mitochondrion] => homocitrate [mitochondrion] | several | 4.2.1.36 | RHTO_05318 | -
r_0542_EXP_1: homoacontinate hydratase | 0.221793 prot_M7X6X3 [cytoplasm] + but-1-ene-1,2,4-tricarboxylic acid [mitochondrion] + H2O [mitochondrion] => homoisocitrate [mitochondrion] | several | 4.2.1.36 | RHTO_00539 | -
r_0542_REV_EXP_1: homoacontinate hydratase (reversible) | 4.73768 prot_M7X6X3 [cytoplasm] + homoisocitrate [mitochondrion] => but-1-ene-1,2,4-tricarboxylic acid [mitochondrion] + H2O [mitochondrion] | several | 4.2.1.36 | RHTO_00539 | -
r_0542_EXP_2: homoacontinate hydratase | 8.59633 prot_M7WMT2 [cytoplasm] + but-1-ene-1,2,4-tricarboxylic acid [mitochondrion] + H2O [mitochondrion] => homoisocitrate [mitochondrion] | several | 4.2.1.36 | RHTO_05318 | -
r_0542_REV_EXP_2: homoacontinate hydratase (reversible) | 8.59633 prot_M7WMT2 [cytoplasm] + homoisocitrate [mitochondrion] => but-1-ene-1,2,4-tricarboxylic acid [mitochondrion] + H2O [mitochondrion] | several | 4.2.1.36 | RHTO_05318 | -
r_0542_EXP_3: homoacontinate hydratase | 0.449697 prot_M7WQ73 [cytoplasm] + but-1-ene-1,2,4-tricarboxylic acid [mitochondrion] + H2O [mitochondrion] => homoisocitrate [mitochondrion] | several | 4.2.1.36 | RHTO_08030 | -
r_0542_REV_EXP_3: homoacontinate hydratase (reversible) | 7.28386 prot_M7WQ73 [cytoplasm] + homoisocitrate [mitochondrion] => but-1-ene-1,2,4-tricarboxylic acid [mitochondrion] + H2O [mitochondrion] | several | 4.2.1.36 | RHTO_08030 | -
r_0545: homoisocitrate dehydrogenase | 0.233736 prot_M7XTU8 [cytoplasm] + homoisocitrate [mitochondrion] + NAD [mitochondrion] => 2-oxoadipic acid [mitochondrion] + carbon dioxide [mitochondrion] + H+ [mitochondrion] + NADH [mitochondrion] | several | 1.1.1.87 | RHTO_06717 | -
r_0761: N-acteylglutamate synthase | 65.7348 prot_M7WFJ0 [cytoplasm] + acetyl-CoA [mitochondrion] + L-glutamate [mitochondrion] => coenzyme A [mitochondrion] + H+ [mitochondrion] + N-acetyl-L-glutamate [mitochondrion] | several | 2.3.1.1, 2.3.1.35 | RHTO_05134 | -
r_0115: acetylglutamate kinase | 0.147464 prot_M7WV85 [cytoplasm] + ATP [mitochondrion] + N-acetyl-L-glutamate [mitochondrion] => ADP [mitochondrion] + N-acetyl-L-gamma-glutamyl phosphate [mitochondrion] | several | 1.2.1.38, 2.7.2.8 | RHTO_01392 | -
r_0759: N-acetyl-g-glutamyl-phosphate reductase | 0.147464 prot_M7WV85 [cytoplasm] + H+ [mitochondrion] + N-acetyl-L-gamma-glutamyl phosphate [mitochondrion] + NADPH [mitochondrion] => 2-acetamido-5-oxopentanoate [mitochondrion] + NADP(+) [mitochondrion] + phosphate [mitochondrion] | several | 1.2.1.38, 2.7.2.8 | RHTO_01392 | -
r_2131: isocitrate dehydrogenase | 0.0626558 prot_M7WN97 [cytoplasm] + isocitrate [mitochondrion] + NADP(+) [mitochondrion] => 2-oxoglutarate [mitochondrion] + carbon dioxide [mitochondrion] + NADPH [mitochondrion] | several | 1.1.1.42 | RHTO_04315 | -
r_0818: ornithine transacetylase | 65.7348 prot_M7WFJ0 [cytoplasm] + L-glutamate [mitochondrion] + N(2)-acetyl-L-ornithine [mitochondrion] => N-acetyl-L-glutamate [mitochondrion] + ornithine [mitochondrion] | several | 2.3.1.1, 2.3.1.35 | RHTO_05134 | -
r_0016_EXP_1: 2-aceto-2-hydroxybutanoate synthase | 0.0843802 prot_M7X8E9 [cytoplasm] + 0.174809 prot_M7XNS5 [cytoplasm] + 2-oxobutanoate [mitochondrion] + H+ [mitochondrion] + pyruvate [mitochondrion] => (S)-2-acetyl-2-hydroxybutanoate [mitochondrion] + carbon dioxide [mitochondrion] | several | 2.2.1.6 | RHTO_03988 and RHTO_03298 | -
r_0669: ketol-acid reductoisomerase (2-aceto-2-hydroxybutanoate) | 10.6692 prot_M7XVW7 [cytoplasm] + (S)-2-acetyl-2-hydroxybutanoate [mitochondrion] + H+ [mitochondrion] + NADPH [mitochondrion] => (2R,3R)-2,3-dihydroxy-3-methylpentanoate [mitochondrion] + NADP(+) [mitochondrion] | several | 1.1.1.86 | RHTO_04566 | -
r_0353_EXP_1: dihydroxy-acid dehydratase (2,3-dihydroxy-3-methylpentanoate) | 0.235968 prot_M7X369 [cytoplasm] + (2R,3R)-2,3-dihydroxy-3-methylpentanoate [mitochondrion] => (S)-3-methyl-2-oxopentanoate [mitochondrion] + H2O [mitochondrion] | several | 4.2.1.9 | RHTO_06694 | -
r_0353_EXP_2: dihydroxy-acid dehydratase (2,3-dihydroxy-3-methylpentanoate) | 0.226623 prot_M7XFU7 [cytoplasm] + (2R,3R)-2,3-dihydroxy-3-methylpentanoate [mitochondrion] => (S)-3-methyl-2-oxopentanoate [mitochondrion] + H2O [mitochondrion] | several | 4.2.1.9 | RHTO_08062 | -
r_0016_EXP_2: 2-aceto-2-hydroxybutanoate synthase | 0.174809 prot_M7XNS5 [cytoplasm] + 2-oxobutanoate [mitochondrion] + H+ [mitochondrion] + pyruvate [mitochondrion] => (S)-2-acetyl-2-hydroxybutanoate [mitochondrion] + carbon dioxide [mitochondrion] | several | 2.2.1.6 | RHTO_03298 | -
r_0097_EXP_1: acetolactate synthase | 0.0843802 prot_M7X8E9 [cytoplasm] + 0.174809 prot_M7XNS5 [cytoplasm] + H+ [mitochondrion] + 2 pyruvate [mitochondrion] => 2-acetyllactic acid [mitochondrion] + carbon dioxide [mitochondrion] | several | 2.2.1.6 | RHTO_03988 and RHTO_03298 | -
r_0096: acetohydroxy acid isomeroreductase | 10.6692 prot_M7XVW7 [cytoplasm] + 2-acetyllactic acid [mitochondrion] + H+ [mitochondrion] + NADPH [mitochondrion] => (R)-2,3-dihydroxy-3-methylbutanoate [mitochondrion] + NADP(+) [mitochondrion] | several | 1.1.1.86 | RHTO_04566 | -
r_0352_EXP_1: dihydroxy-acid dehydratase (2,3-dihydroxy-3-methylbutanoate) | 0.235968 prot_M7X369 [cytoplasm] + (R)-2,3-dihydroxy-3-methylbutanoate [mitochondrion] => 3-methyl-2-oxobutanoate [mitochondrion] + H2O [mitochondrion] | several | 4.2.1.9 | RHTO_06694 | -
r_0352_EXP_2: dihydroxy-acid dehydratase (2,3-dihydroxy-3-methylbutanoate) | 0.226623 prot_M7XFU7 [cytoplasm] + (R)-2,3-dihydroxy-3-methylbutanoate [mitochondrion] => 3-methyl-2-oxobutanoate [mitochondrion] + H2O [mitochondrion] | several | 4.2.1.9 | RHTO_08062 | -
r_0097_EXP_2: acetolactate synthase | 0.174809 prot_M7XNS5 [cytoplasm] + H+ [mitochondrion] + 2 pyruvate [mitochondrion] => 2-acetyllactic acid [mitochondrion] + carbon dioxide [mitochondrion] | several | 2.2.1.6 | RHTO_03298 | -
r_0069: 4-hydroxy-L-threonine synthase | 0.00455814 prot_M7X896 + 4-(phosphonooxy)-L-threonine + H2O => 4-hydroxy-L-threonine + phosphate | cytoplasm | 4.2.3.1 | RHTO_03928 | -
r_0300: citrate synthase | 0.0835346 prot_M7XE29 [cytoplasm] + acetyl-CoA [mitochondrion] + H2O [mitochondrion] + oxaloacetate [mitochondrion] => citrate [mitochondrion] + coenzyme A [mitochondrion] + H+ [mitochondrion] | several | 2.3.3.1 | RHTO_06406 | -
r_0302_EXP_1: citrate to cis-aconitate(3-) | 1.06524 prot_M7X6X3 [cytoplasm] + citrate [mitochondrion] => cis-aconitate [mitochondrion] + H2O [mitochondrion] | several | 4.2.1.3 | RHTO_00539 | -
r_0280_EXP_1: cis-aconitate(3-) to isocitrate | 0.0862103 prot_M7X6X3 [cytoplasm] + cis-aconitate [mitochondrion] + H2O [mitochondrion] => isocitrate [mitochondrion] | several | 4.2.1.3 | RHTO_00539 | -
r_0280_REV_EXP_1: cis-aconitate(3-) to isocitrate (reversible) | 2.82467 prot_M7X6X3 [cytoplasm] + isocitrate [mitochondrion] => cis-aconitate [mitochondrion] + H2O [mitochondrion] | several | 4.2.1.3 | RHTO_00539 | -
r_0280_EXP_2: cis-aconitate(3-) to isocitrate | 0.174796 prot_M7WQ73 [cytoplasm] + cis-aconitate [mitochondrion] + H2O [mitochondrion] => isocitrate [mitochondrion] | several | 4.2.1.3 | RHTO_08030 | -
r_0280_REV_EXP_2: cis-aconitate(3-) to isocitrate (reversible) | 3.8044 prot_M7WQ73 [cytoplasm] + isocitrate [mitochondrion] => cis-aconitate [mitochondrion] + H2O [mitochondrion] | several | 4.2.1.3 | RHTO_08030 | -
r_0302_REV_EXP_1: citrate to cis-aconitate(3-) (reversible) | 0.0862103 prot_M7X6X3 [cytoplasm] + cis-aconitate [mitochondrion] + H2O [mitochondrion] => citrate [mitochondrion] | several | 4.2.1.3 | RHTO_00539 | -
r_0302_EXP_2: citrate to cis-aconitate(3-) | 2.03659 prot_M7WQ73 [cytoplasm] + citrate [mitochondrion] => cis-aconitate [mitochondrion] + H2O [mitochondrion] | several | 4.2.1.3 | RHTO_08030 | -
r_0302_REV_EXP_2: citrate to cis-aconitate(3-) (reversible) | 0.174796 prot_M7WQ73 [cytoplasm] + cis-aconitate [mitochondrion] + H2O [mitochondrion] => citrate [mitochondrion] | several | 4.2.1.3 | RHTO_08030 | -
r_0658_EXP_1: isocitrate dehydrogenase (NAD+) | 0.376139 prot_M7XE28 [cytoplasm] + isocitrate [mitochondrion] + NAD [mitochondrion] => 2-oxoglutarate [mitochondrion] + carbon dioxide [mitochondrion] + NADH [mitochondrion] | several | 1.1.1.41 | RHTO_01289 | -
r_0658_EXP_2: isocitrate dehydrogenase (NAD+) | 0.372296 prot_M7WW42 [cytoplasm] + isocitrate [mitochondrion] + NAD [mitochondrion] => 2-oxoglutarate [mitochondrion] + carbon dioxide [mitochondrion] + NADH [mitochondrion] | several | 1.1.1.41 | RHTO_01290 | -
r_0312: cysteine synthase | 0.0562153 prot_M7XKI3 + hydrogen sulfide + O-acetyl-L-serine => acetate + H+ + L-cysteine | cytoplasm | 2.5.1.47, 2.5.1.49 | RHTO_02616 | -
r_0311: cystathionine gamma-synthase | 0.1918 prot_M7WWQ2 + L-cysteine + O-acetyl-L-homoserine => acetate + H+ + L-cystathionine | cytoplasm | 2.5.1.48 | RHTO_00815 | -
r_0308: cystathionine b-lyase | 0.175344 prot_M7WT61 + H2O + L-cystathionine => ammonium + L-homocysteine + pyruvate | cytoplasm | 4.4.1.8 | RHTO_02122 | -
r_0085: 5-methyltetrahydropteroyltriglutamate-homocysteine S-methyltransferase | 53.0512 prot_M7WXM9 + 5-methyltetrahydropteroyltri-L-glutamic acid + L-homocysteine => L-methionine + tetrahydropteroyltri-L-glutamic acid | cytoplasm | 2.1.1.14 | RHTO_07691 | -
r_0726: methionine adenosyltransferase | 1.55815 prot_M7WZ44 + ATP + H2O + L-methionine => diphosphate + phosphate + S-adenosyl-L-methionine | cytoplasm | 2.5.1.6 | RHTO_07080 | -
r_0309: cystathionine beta-synthase | 0.287051 prot_M7X5H7 + L-homocysteine + L-serine => H2O + L-cystathionine | cytoplasm | 4.2.1.22 | RHTO_00024 | -
r_0310_EXP_1: cystathionine g-lyase | 1.92059 prot_M7WUV4 + H2O + L-cystathionine => 2-oxobutanoate + ammonium + L-cysteine | cytoplasm | 4.4.1.1 | RHTO_01498 | -
r_0815_EXP_1: O-succinylhomoserine lyase (L-cysteine) | 34.6385 prot_M7WWQ2 + L-cysteine + O-succinyl-L-homoserine => H+ + L-cystathionine + succinate | cytoplasm | 4.4.1.1 | RHTO_00815 | -
r_0310_EXP_2: cystathionine g-lyase | 0.175344 prot_M7WT61 + H2O + L-cystathionine => 2-oxobutanoate + ammonium + L-cysteine | cytoplasm | 4.4.1.1 | RHTO_02122 | -
r_0815_EXP_2: O-succinylhomoserine lyase (L-cysteine) | 21.4992 prot_M7WUV4 + L-cysteine + O-succinyl-L-homoserine => H+ + L-cystathionine + succinate | cytoplasm | 4.4.1.1 | RHTO_01498 | -
r_0815_REV_EXP_1: O-succinylhomoserine lyase (L-cysteine) (reversible) | 3.09437 prot_M7WWQ2 + H+ + L-cystathionine + succinate => L-cysteine + O-succinyl-L-homoserine | cytoplasm | 4.4.1.1 | RHTO_00815 | -
r_0815_EXP_3: O-succinylhomoserine lyase (L-cysteine) | 0.175344 prot_M7WT61 + L-cysteine + O-succinyl-L-homoserine => H+ + L-cystathionine + succinate | cytoplasm | 4.4.1.1 | RHTO_02122 | -
r_0815_REV_EXP_2: O-succinylhomoserine lyase (L-cysteine) (reversible) | 1.92059 prot_M7WUV4 + H+ + L-cystathionine + succinate => L-cysteine + O-succinyl-L-homoserine | cytoplasm | 4.4.1.1 | RHTO_01498 | -
r_0815_REV_EXP_3: O-succinylhomoserine lyase (L-cysteine) (reversible) | 0.175344 prot_M7WT61 + H+ + L-cystathionine + succinate => L-cysteine + O-succinyl-L-homoserine | cytoplasm | 4.4.1.1 | RHTO_02122 | -
r_0727: methionine synthase | 53.0512 prot_M7WXM9 + 5-methyltetrahydrofolate + L-homocysteine => H+ + L-methionine + THF | cytoplasm | 2.1.1.14 | RHTO_07691 | -
r_0502: glycine hydroxymethyltransferase | 0.0224557 prot_M7X852 + L-serine + THF => 5,10-methylenetetrahydrofolate + H2O + L-glycine | cytoplasm | 2.1.2.1 | RHTO_04131 | -
r_0502_REV: glycine hydroxymethyltransferase (reversible) | 0.0224557 prot_M7X852 + 5,10-methylenetetrahydrofolate + H2O + L-glycine => L-serine + THF | cytoplasm | 2.1.2.1 | RHTO_04131 | -
r_0689: L-serine deaminase | 0.0187317 prot_M7X7J9 + L-serine => ammonium + pyruvate | cytoplasm | 4.3.1.17, 4.3.1.19 | RHTO_04169 | -
r_0958_EXP_1: pyruvate carboxylase | 0.618935 prot_M7XNE0 + ATP + bicarbonate + pyruvate => ADP + H+ + oxaloacetate + phosphate | cytoplasm | 6.4.1.1 | RHTO_01350 | -
r_0216_REV: aspartate transaminase (reversible) | 0.0203673 prot_M7WZC3 + L-glutamate + oxaloacetate => 2-oxoglutarate + L-aspartate | cytoplasm | 2.6.1.1 | RHTO_00425 | -
r_0018_REV: 2-aminoadipate transaminase (reversible) | 0.0516737 prot_M7XIA6 + 2-oxoglutarate + L-2-aminoadipate => 2-oxoadipic acid + L-glutamate | cytoplasm | 2.6.1.39, 2.6.1.57, 2.6.1.7 | RHTO_07353 | -
r_0018: 2-aminoadipate transaminase | 0.0093281 prot_M7XIA6 + 2-oxoadipic acid + L-glutamate => 2-oxoglutarate + L-2-aminoadipate | cytoplasm | 2.6.1.39, 2.6.1.57, 2.6.1.7 | RHTO_07353 | -
r_0216: aspartate transaminase | 0.0257474 prot_M7WZC3 + 2-oxoglutarate + L-aspartate => L-glutamate + oxaloacetate | cytoplasm | 2.6.1.1 | RHTO_00425 | -
r_0468: glutamate 5-kinase | 0.845867 prot_M7XME8 + ATP + L-glutamate => ADP + L-gamma-glutamyl phosphate | cytoplasm | 2.7.2.11 | RHTO_02811 | -
r_0473: glutamate-5-semialdehyde dehydrogenase | 0.154165 prot_M7WDH6 + H+ + L-gamma-glutamyl phosphate + NADPH => L-glutamic 5-semialdehyde + NADP(+) + phosphate | cytoplasm | 1.2.1.41 | RHTO_05993 | -
r_0659: isocitrate dehydrogenase (NADP) | 0.0626558 prot_M7WN97 + isocitrate + NADP(+) => 2-oxoglutarate + carbon dioxide + NADPH | cytoplasm | 1.1.1.42 | RHTO_04315 | -
r_0472: glutamate synthase (NADH2) | 0.940738 prot_M7WY92 + 2-oxoglutarate + H+ + L-glutamine + NADH => 2 L-glutamate + NAD | cytoplasm | 1.4.1.14 | RHTO_00025 | -
r_0476: glutamine synthetase | 0.209382 prot_M7XEY4 + ammonium + ATP + L-glutamate => ADP + H+ + L-glutamine + phosphate | cytoplasm | 6.3.1.2 | RHTO_00673 | -
r_0203: anthranilate synthase | 0.064686 prot_M7WRD1 + 0.0416144 prot_M7XM58 + chorismate + L-glutamine => anthranilate + H+ + L-glutamate + pyruvate | cytoplasm | 4.1.3.27 | RHTO_02730 and RHTO_02564 | -
r_0202: anthranilate phosphoribosyltransferase | 2.63491 prot_M7XRP3 + anthranilate + PRPP => diphosphate + N-(5-phospho-beta-D-ribosyl)anthranilate | cytoplasm | 2.4.2.18 | RHTO_07763 | -
r_0913: phosphoribosylanthranilate isomerase | 0.190575 prot_M7WRD1 + N-(5-phospho-beta-D-ribosyl)anthranilate => 1-(2-carboxyphenylamino)-1-deoxy-D-ribulose 5-phosphate | cytoplasm | 5.3.1.24 | RHTO_02564 | -
r_0566: indole-3-glycerol-phosphate synthase | 2.23196 prot_M7WRD1 + 1-(2-carboxyphenylamino)-1-deoxy-D-ribulose 5-phosphate + H+ => 1-C-(indol-3-yl)glycerol 3-phosphate + carbon dioxide + H2O | cytoplasm | 4.1.1.48, 4.1.3.27 | RHTO_02564 | -
r_1055_EXP_1: tryptophan synthase (indoleglycerol phosphate) | 0.436741 prot_M7XHQ6 + 1-C-(indol-3-yl)glycerol 3-phosphate + L-serine => glyceraldehyde 3-phosphate + H2O + L-tryptophan | cytoplasm | 4.2.1.20 | RHTO_04213 | -
r_0450_REV: fructose-bisphosphate aldolase (reversible) | 5822.08 prot_M7X5F4 + dihydroxyacetone phosphate + glyceraldehyde 3-phosphate => D-fructose 1,6-bisphosphate | cytoplasm | 4.1.2.13 | RHTO_03043 | -
r_0450: fructose-bisphosphate aldolase | 0.18053 prot_M7X5F4 + D-fructose 1,6-bisphosphate => dihydroxyacetone phosphate + glyceraldehyde 3-phosphate | cytoplasm | 4.1.2.13 | RHTO_03043 | -
r_0322_REV: D-fructose 1-phosphate D-glyceraldehyde-3-phosphate-lyase (reversible) | 5822.08 prot_M7X5F4 + D-glyceraldehyde + dihydroxyacetone phosphate => D-fructose 1-phosphate | cytoplasm | 4.1.2.13 | RHTO_03043 | -
r_0322: D-fructose 1-phosphate D-glyceraldehyde-3-phosphate-lyase | 1.91516 prot_M7X5F4 + D-fructose 1-phosphate => D-glyceraldehyde + dihydroxyacetone phosphate | cytoplasm | 4.1.2.13 | RHTO_03043 | -
r_0990_REV: sedoheptulose 1,7-bisphosphate D-glyceraldehyde-3-phosphate-lyase (reversible) | 5822.08 prot_M7X5F4 + D-erythrose 4-phosphate + dihydroxyacetone phosphate => sedoheptulose 1,7-bisphosphate | cytoplasm | 4.1.2.13 | RHTO_03043 | -
r_0990: sedoheptulose 1,7-bisphosphate D-glyceraldehyde-3-phosphate-lyase | 3881.39 prot_M7X5F4 + sedoheptulose 1,7-bisphosphate => D-erythrose 4-phosphate + dihydroxyacetone phosphate | cytoplasm | 4.1.2.13 | RHTO_03043 | -
r_0042_EXP_1: 3-deoxy-D-arabino-heptulosonate 7-phosphate synthetase | 0.100005 prot_M7WS43 + D-erythrose 4-phosphate + H2O + phosphoenolpyruvate => 7-phospho-2-dehydro-3-deoxy-D-arabino-heptonic acid + phosphate | cytoplasm | 2.5.1.54 | RHTO_02272 | -
r_0040: 3-dehydroquinate synthase | 0.00197042 prot_M7XQ28 + 7-phospho-2-dehydro-3-deoxy-D-arabino-heptonic acid => 3-dehydroquinate + phosphate | cytoplasm | 1.1.1.25, 2.5.1.19, 2.7.1.71, 4.2.1.10, 4.2.3.4 | RHTO_01057 | -
r_0039: 3-dehydroquinate dehydratase | 0.158905 prot_M7XQ28 + 3-dehydroquinate => 3-dehydroshikimate + H2O | cytoplasm | 1.1.1.25, 2.5.1.19, 2.7.1.71, 4.2.1.10, 4.2.3.4 | RHTO_01057 | -
r_0996: shikimate dehydrogenase | 0.149728 prot_M7XQ28 + 3-dehydroshikimate + H+ + NADPH => NADP(+) + shikimate | cytoplasm | 1.1.1.25, 2.5.1.19, 2.7.1.71, 4.2.1.10, 4.2.3.4 | RHTO_01057 | -
r_0997: shikimate kinase | 0.115095 prot_M7XQ28 + ATP + shikimate => 3-phosphoshikimic acid + ADP + H+ | cytoplasm | 1.1.1.25, 2.5.1.19, 2.7.1.71, 4.2.1.10, 4.2.3.4 | RHTO_01057 | -
r_0065: 3-phosphoshikimate 1-carboxyvinyltransferase | 0.492606 prot_M7XQ28 + 3-phosphoshikimic acid + phosphoenolpyruvate => 5-O-(1-carboxyvinyl)-3-phosphoshikimic acid + phosphate | cytoplasm | 1.1.1.25, 2.5.1.19, 2.7.1.71, 4.2.1.10, 4.2.3.4 | RHTO_01057 | -
r_0279: chorismate synthase | 14.0255 prot_M7WKX0 + 5-O-(1-carboxyvinyl)-3-phosphoshikimic acid => chorismate + phosphate | cytoplasm | 4.2.3.5 | RHTO_05784 | -
r_0278: chorismate mutase | 2.4748e-05 prot_M7WHB3 + chorismate => prephenate | cytoplasm | 5.4.99.5 | RHTO_03895 | -
r_0938: prephenate dehydratase | 0.00337187 prot_M7XJB2 + H+ + prephenate => carbon dioxide + H2O + keto-phenylpyruvate | cytoplasm | 4.2.1.51 | RHTO_03474 | -
r_0851_REV_EXP_1: phenylalanine transaminase (reversible) | 0.0145748 prot_M7X6L8 + keto-phenylpyruvate + L-glutamate => 2-oxoglutarate + L-phenylalanine | cytoplasm | 2.6.1.39, 2.6.1.57 | RHTO_00143 | -
r_0663: isoleucine transaminase | 0.0107587 prot_M7WE11 + 2-oxoglutarate + L-isoleucine => (S)-3-methyl-2-oxopentanoate + L-glutamate | cytoplasm | 2.6.1.42 | RHTO_05760 | -
r_0663_REV: isoleucine transaminase (reversible) | 0.0107587 prot_M7WE11 + (S)-3-methyl-2-oxopentanoate + L-glutamate => 2-oxoglutarate + L-isoleucine | cytoplasm | 2.6.1.42 | RHTO_05760 | -